AGORA2 Streptococcus agalactiae MRI Z1 219: Tyrosine metabolism
Organism: Streptococcus agalactiae MRI Z1 219
4 reactions and 10 genes.

- 3,4-Dihydroxymandelaldehyde + proton + Nicotinamide adenine dinucleotide - reduced <-> 3,4-Dihydroxyphenylethyleneglycol + Nicotinamide adenine dinucleotide in the cytosol. 3, 4-Dihydroxyphenylethyleneglycol:NAD+ Oxidoreductase (EC 1.1.1.1), encoded by QOR44_RS07990 or SAG0167_RS116940 or SAG0167_RS116935. Rhea 31150; KEGG R04880; MetaNetX MNXR94833.
- Maleylpyruvate <-> 3-Fumarylpyruvate in the cytosol. 3-Maleylpyruvate cis-trans-isomerase, encoded by WP_017649760.1.
- ATP + proton + Protein tyrosine <-> Protein Tyrosine Phosphate + ADP in the cytosol. ATP:[protein]-L-tyrosine O-phosphotransferase (receptor-type), encoded by WP_000728124.1 or WP_000162286.1 or WP_001215135.1 or WP_000884290.1.
- 2-Oxoglutarate + L-tyrosine <-> 3-(4-hydroxyphenyl)pyruvate + L-glutamate in the cytosol. Tyrosine Transaminase (EC 2.6.1.1, 2.6.1.5, 2.6.1.57, 2.6.1.9), encoded by 1154882.3.1134_21.peg or 1154882.3.1163_18.peg. KEGG R00734; MetaNetX MNXR105000.

Genes: QOR44_RS07990, SAG0167_RS116940, SAG0167_RS116935, WP_017649760.1, WP_000728124.1, WP_000162286.1, WP_001215135.1, WP_000884290.1, 1154882.3.1134_21.peg, 1154882.3.1163_18.peg